Cardiolipin Biosynthesis CL(16:0/18:0/22:5(7Z,10Z,13Z,16Z,19Z)/22:6(4Z,7Z,10Z,13Z,16Z,19Z)) (SMP0280412)

Organism: Mus musculus
Category: Metabolite Pathway / Metabolic

Reactions among these elements:
1. Dihydroxyacetone phosphate + NADH => Glycerol 3-phosphate + NAD; enzyme: Glycerol-3-phosphate dehydrogenase [NAD(+)], cytoplasmic (Gpd1)
2. LysoPA(16:0/0:0) + Stearoyl-CoA => PA(16:0/18:0) + Coenzyme A; enzyme: 1-Acyl-sn-glycerol-3-phosphate acyltransferase epsilon (Agpat5)
3. Cytidine triphosphate + PA(16:0/18:0) => Pyrophosphate + CDP-DG(16:0/18:0); enzyme: Phosphatidate cytidylyltransferase 2 (Cds2)
4. CDP-DG(16:0/18:0) + Glycerol 3-phosphate => PGP(16:0/18:0) + Cytidine monophosphate; enzyme: CDP-diacylglycerol--glycerol-3-phosphate 3-phosphatidyltransferase, mitochondrial (Pgs1)

Proteins:
Glycerol-3-phosphate dehydrogenase [NAD(+)], cytoplasmic (Gpd1, P13707); Glycerol-3-phosphate dehydrogenase [NAD(+)], cytoplasmic (Gpd1, Q5DTS5); 1-Acyl-sn-glycerol-3-phosphate acyltransferase epsilon (Agpat5, Q9D1E8); 1-acyl-sn-glycerol-3-phosphate acyltransferase epsilon (Agpat5, Q8CGN6); Phosphatidate cytidylyltransferase 2 (Cds2, Q99L43); Phosphatidate cytidylyltransferase 2 (Cds2, Q6NSU1); CDP-diacylglycerol--glycerol-3-phosphate 3-phosphatidyltransferase, mitochondrial (Pgs1, Q8BHF7); CDP-diacylglycerol--glycerol-3-phosphate 3-phosphatidyltransferase, mitochondrial (Pgs1, Q8R4R7); Phosphatidylglycerophosphatase and protein-tyrosine phosphatase 1 (Ptpmt1, Q66GT5); Phosphatidylglycerophosphatase and protein-tyrosine phosphatase 1 (Ptpmt1, Q9D622); Glycerol-3-phosphate acyltransferase; Cardiolipin synthase

Genes in the diagram:
Gpam, Crls1

Metabolites:
CDP-DG(16:0/18:0); CDP-DG(22:5(7Z,10Z,13Z,16Z,19Z)/22:6(4Z,7Z,10Z,13Z,16Z,19Z)); Coenzyme A; Cytidine monophosphate; Cytidine triphosphate; Dihydroxyacetone phosphate; Glycerol 3-phosphate; Hydrogen Ion; LysoPA(16:0/0:0); NAD; NADH; PA(16:0/18:0); PG(16:0/16:0); PGP(16:0/18:0); Phosphate; Pyrophosphate; Stearoyl-CoA; Water

Summary:
Cardiolipin (CL) is an important component of the inner mitochondrial membrane where it constitutes about 20% of the total lipid composition. It is essential for the optimal function of numerous enzymes that are involved in mitochondrial energy metabolism (Wikipedia). Cardiolipin biosynthesis occurs mainly in the mitochondria, but there also exists an alternative synthesis route for CDP-diacylglycerol that takes place in the endoplasmic reticulum. This second route may supplement this pathway. All membrane-localized enzymes are coloured dark green in the image. First, dihydroxyacetone phosphate (or glycerone phosphate) from glycolysis is used by the cytosolic enzyme glycerol-3-phosphate dehydrogenase [NAD(+)] to synthesize sn-glycerol 3-phosphate. Second, the mitochondrial outer membrane enzyme glycerol-3-phosphate acyltransferase esterifies an acyl-group to the sn-1 position of sn-glycerol 3-phosphate to form 1-acyl-sn-glycerol 3-phosphate (lysophosphatidic acid or LPA). Third, the enzyme 1-acyl-sn-glycerol-3-phosphate acyltransferase converts LPA into phosphatidic acid (PA or 1,2-diacyl-sn-glycerol 3-phosphate) by esterifying an acyl-group to the sn-2 position of the glycerol backbone. PA is then transferred to the inner mitochondrial membrane to continue cardiolipin synthesis. Fourth, magnesium-dependent phosphatidate cytidylyltransferase catalyzes the conversion of PA into CDP-diacylglycerol. Fifth, CDP-diacylglycerol--glycerol-3-phosphate 3-phosphatidyltransferase synthesizes phosphatidylglycerophosphate (PGP). Sixth, phosphatidylglycerophosphatase and protein-tyrosine phosphatase dephosphorylates PGP to form phosphatidylglycerol (PG). Last, cardiolipin synthase catalyzes the synthesis of cardiolipin by transferring a phosphatidyl group from a second CDP-diacylglycerol to PG. It requires a divalent metal cation cofactor.

References:
PMID 3027100, PMID 3755721, PMID 3015943, PMID 1721057, PMID 16682971, PMID 16141072